One subsystem of AGORA2 Enterococcus faecalis ERV31, a genome-scale metabolic model of Enterococcus faecalis ERV31, version 2.01: 189 reactions and 137 genes.

reaction | equation | compartment | EC | gene rule | PMID
Demand for ATP, Cytosolic | ATP + Water => ADP + proton + hydrogenphosphate | cytosol | - | - | -
DNA replication | => DNA replication | cytosol | - | HMPREF1332_RS06040 and HMPREF1332_RS00540 and HMPREF1332_RS05735 and (HMPREF1332_RS05675 or WP_002379437.1) and unknown gene and (WP_002356013.1 or HMPREF1332_RS00545) and HMPREF1332_RS00045 and HMPREF1332_RS02430 and HMPREF1332_RS04655 and HMPREF1332_RS04490 and HMPREF1332_RS06045 and HMPREF1332_RS00135 and unknown gene and (HMPREF1332_RS00510 or WP_002382810.1 or HMPREF1332_RS02840 or HMPREF1332_RS01830 or HMPREF1332_RS13300 or WP_002414801.1 or WP_000615486.1 or HMPREF1332_RS09795 or WP_002364599.1) and (HMPREF1332_RS00525 or WP_002359210.1) and HMPREF1332_RS07465 and HMPREF1332_RS05680 and (HMPREF1332_RS05595 or WP_002382814.1 or WP_002361790.1) and (WP_002383521.1 or HMPREF1332_RS00520) and (HMPREF1332_RS06200 or WP_002357484.1) and HMPREF1332_RS04485 and HMPREF1332_RS07310 and (HMPREF1332_RS01380 or HMPREF1332_RS14180) | -
Protein biosynthesis | => Protein biosynthesis | cytosol | - | HMPREF1332_RS02575 and HMPREF1332_RS11095 and HMPREF1332_RS11940 and HMPREF1332_RS15010 and HMPREF1332_RS11925 and HMPREF1332_RS15005 and HMPREF1332_RS11945 and HMPREF1332_RS10860 and HMPREF1332_RS05015 and unknown gene and HMPREF1332_RS00350 and HMPREF1332_RS11930 and HMPREF1332_RS02030 and (HMPREF1332_RS11935 or HMPREF1332_RS04050 or HMPREF1332_RS07835) and HMPREF1332_RS11895 and HMPREF1332_RS01040 and HMPREF1332_RS11890 and HMPREF1332_RS02620 and HMPREF1332_RS07900 and HMPREF1332_RS11880 and HMPREF1332_RS05025 and HMPREF1332_RS11865 and (HMPREF1332_RS12145 or WP_002383881.1) and HMPREF1332_RS00550 and HMPREF1332_RS00965 and HMPREF1332_RS14735 and HMPREF1332_RS03535 and HMPREF1332_RS02615 and HMPREF1332_RS00340 and HMPREF1332_RS01035 and HMPREF1332_RS11915 and HMPREF1332_RS11835 and (HMPREF1332_RS12990 or HMPREF1332_RS08255) and HMPREF1332_RS03155 and (HMPREF1332_RS06630 or HMPREF1332_RS01660) and HMPREF1332_RS07905 and HMPREF1332_RS11085 and HMPREF1332_RS00680 and HMPREF1332_RS04510 and HMPREF1332_RS02300 and HMPREF1332_RS11965 and HMPREF1332_RS11990 and HMPREF1332_RS00345 and HMPREF1332_RS11950 and HMPREF1332_RS12170 and HMPREF1332_RS11870 and HMPREF1332_RS02775 and HMPREF1332_RS12005 and HMPREF1332_RS06420 and HMPREF1332_RS11840 and HMPREF1332_RS07420 and HMPREF1332_RS00515 and HMPREF1332_RS04505 and HMPREF1332_RS00505 and HMPREF1332_RS04500 and HMPREF1332_RS05255 and HMPREF1332_RS02445 and (HMPREF1332_RS03525 or HMPREF1332_RS07840 or HMPREF1332_RS04065 or HMPREF1332_RS00280) and HMPREF1332_RS09620 and HMPREF1332_RS02650 and HMPREF1332_RS11955 and HMPREF1332_RS11905 and HMPREF1332_RS11885 and HMPREF1332_RS09625 and HMPREF1332_RS04860 and (HMPREF1332_RS04055 or HMPREF1332_RS13450 or HMPREF1332_RS04635) and (HMPREF1332_RS00385 or HMPREF1332_RS11315) and HMPREF1332_RS11920 and (WP_002383238.1 or HMPREF1332_RS07455) and HMPREF1332_RS11995 and HMPREF1332_RS11875 and HMPREF1332_RS10835 and HMPREF1332_RS11910 and HMPREF1332_RS11985 and HMPREF1332_RS11900 and HMPREF1332_RS11960 and HMPREF1332_RS09290 | -
RNA transcription | => RNA transcription | cytosol | - | HMPREF1332_RS09295 and unknown gene and HMPREF1332_RS07935 and HMPREF1332_RS14225 and HMPREF1332_RS05600 and HMPREF1332_RS14630 and HMPREF1332_RS12000 and HMPREF1332_RS05770 and HMPREF1332_RS14625 and unknown gene and HMPREF1332_RS07930 and HMPREF1332_RS07315 and (HMPREF1332_RS00555 or WP_002356011.1) | -
Boundary reactions, cytosol, leaves the system: 2-(Hydroxymethyl)phenol; 4-Hydroxy-benzyl alcohol; 5-deoxyribose; 5-Methylthio-D-ribose; glycolaldehyde; Hydroquinone; Sodium; teichuronic acid (GlcA + GalNac, 45 repeating unit).
Boundary reactions, cytosol, both ways: 4,5-dihydroxy-2,3-pentanedione; Produced biomass; Peptidoglycan polymer (n-1 subunits).
Boundary reactions, extracellular space, both ways: 1,5-Diaminopentane; 2-Oxobutanoate; L-dopa; 4-Aminobenzoate; 4-Amino-5-hydroxymethyl-2-methylpyrimidine; 5-Fluorouracil; 5-Methyltetrahydrofolate; 7-Aminoclonazepam; chenodeoxycholate; Acetate; Acetaldehyde; N-acetyl-D-glucosamine; (R)-Acetoin; Adenine; Adenosine; Adenosylcobalamin; L-alanine; L-alanyl-L-aspartate; L-alanyl-L-glutamine; L-alanyl-L-glutamate; L-alanylglycine; L-alanyl-L-histidine; L-alanyl-L-leucine; L-alanyl-L-threonine; Allantoin; 7-Amino Nitrozepam; L-arabinose; Arbutin; L-arginine; Arsenobetaine; L-asparagine; L-aspartate; Biotin; calcium(2+); Cob(I)alamin; Cob(II)alamin; Cadmium; cellobiose; L-cysteinylglycine; Chloramphenicol; Choline; Cholate; Choline sulfate; Citrate; Chloride; Carbon dioxide; Co2+; L-Carnitine; cytosine; crotonobetaine; Cu2+; L-cysteine; Clonazepam; deoxycholic acid; Gemcitabine; 2,2-Difluorodeoxyuridine; glycochenodeoxycholate; Dopamine; 2-deoxy-D-ribose; Ethanolamine; Ethanol; 5-Fluorocytosine; Fe2+; Fe3+; Ferrichrome; Folate; Formate; D-Fructose; D-Galactose; galactitol; D-Glucosamine; gamma-butyrobetaine; glycocholate; D-glucose; D-gluconate; L-glutamine; L-glutamate; Glycine; Glycyl-L-asparagine; Glycyl-L-aspartate; glycine betaine; Glycerol; Gly-Cys; Glycyl-L-glutamine; Glycyl-L-glutamate; Glycylleucine; Glycyl-L-methionine; Glycylphenylalanine; Glycylproline; Glycyl-L-tyrosine; Guanine; proton; Water; Hydrogen sulfide; Hg2+; L-histidine; Hypoxanthine; L-isoleucine; potassium; Kestose (2 fru, 1 glc inulin-type fructo-oligosaccharide); Kestopentaose (4 fru, 1 glc inulin-type fructo-oligosaccharide); Kestotetraose (3 fru, 1 glc inulin-type fructo-oligosaccharide); D-lactate; L-lactate; Lactulose; Lactose; L-leucine; L-lysine; L-malate; Maltose; Maltohexaose; maltotriose; D-Mannose; D-Methionine; L-methionine; L-methionyl-L-alanine; L-methionine-R-sulfoxide; L-Methionine Sulfoxide; magnesium; Mn2+; D-Mannitol; Menaquinone 7; Menaquinone 8; Sodium; Nicotinate; Nitrosochloramphenicol; Ammonium; NMN; Nitrite; Nitrate; Nitrazepam, Benzalin, Neozepam; O2; Ornithine; Lead; L-phenylalanine; Protoheme; hydrogenphosphate; (R)-Pantothenate; Diphosphate; L-proline; Putrescine; Pyridoxamine; Pyridoxal; Pyridoxine; Pyruvate; Ubiquinone-8; R406; R788 (Fostamatinib); D-ribose; Riboflavin.
Boundary reactions, extracellular space, both ways: Salicin; D-glucitol; L-serine; sulfate; Spermidine; Succinate; Sucrose; Taurine; taurocholate; taurochenodeoxycholate; Taurodeoxycholic acid; 5,6,7,8-Tetrahydrofolate; Thiamin; L-threonine; trimethylamine; Trimethylamine N-oxide; Trehalose; L-tryptophan; Tyramine; L-tyrosine; uracil; L-valine; Xanthine; Zinc.

Genes: HMPREF1332_RS06040, HMPREF1332_RS00540, HMPREF1332_RS05735, HMPREF1332_RS05675, WP_002379437.1, WP_002356013.1, HMPREF1332_RS00545, HMPREF1332_RS00045, HMPREF1332_RS02430, HMPREF1332_RS04655, HMPREF1332_RS04490, HMPREF1332_RS06045, HMPREF1332_RS00135, HMPREF1332_RS00510, WP_002382810.1, HMPREF1332_RS02840, HMPREF1332_RS01830, HMPREF1332_RS13300, WP_002414801.1, WP_000615486.1, HMPREF1332_RS09795, WP_002364599.1, HMPREF1332_RS00525, WP_002359210.1, HMPREF1332_RS07465, HMPREF1332_RS05680, HMPREF1332_RS05595, WP_002382814.1, WP_002361790.1, WP_002383521.1, HMPREF1332_RS00520, HMPREF1332_RS06200, WP_002357484.1, HMPREF1332_RS04485, HMPREF1332_RS07310, HMPREF1332_RS01380, HMPREF1332_RS14180, HMPREF1332_RS02575, HMPREF1332_RS11095, HMPREF1332_RS11940, HMPREF1332_RS15010, HMPREF1332_RS11925, HMPREF1332_RS15005, HMPREF1332_RS11945, HMPREF1332_RS10860, HMPREF1332_RS05015, HMPREF1332_RS00350, HMPREF1332_RS11930, HMPREF1332_RS02030, HMPREF1332_RS11935, HMPREF1332_RS04050, HMPREF1332_RS07835, HMPREF1332_RS11895, HMPREF1332_RS01040, HMPREF1332_RS11890, HMPREF1332_RS02620, HMPREF1332_RS07900, HMPREF1332_RS11880, HMPREF1332_RS05025, HMPREF1332_RS11865, HMPREF1332_RS12145, WP_002383881.1, HMPREF1332_RS00550, HMPREF1332_RS00965, HMPREF1332_RS14735, HMPREF1332_RS03535, HMPREF1332_RS02615, HMPREF1332_RS00340, HMPREF1332_RS01035, HMPREF1332_RS11915, HMPREF1332_RS11835, HMPREF1332_RS12990, HMPREF1332_RS08255, HMPREF1332_RS03155, HMPREF1332_RS06630, HMPREF1332_RS01660, HMPREF1332_RS07905, HMPREF1332_RS11085, HMPREF1332_RS00680, HMPREF1332_RS04510, HMPREF1332_RS02300, HMPREF1332_RS11965, HMPREF1332_RS11990, HMPREF1332_RS00345, HMPREF1332_RS11950, HMPREF1332_RS12170, HMPREF1332_RS11870, HMPREF1332_RS02775, HMPREF1332_RS12005, HMPREF1332_RS06420, HMPREF1332_RS11840, HMPREF1332_RS07420, HMPREF1332_RS00515, HMPREF1332_RS04505, HMPREF1332_RS00505, HMPREF1332_RS04500, HMPREF1332_RS05255, HMPREF1332_RS02445, HMPREF1332_RS03525, HMPREF1332_RS07840, HMPREF1332_RS04065, HMPREF1332_RS00280, HMPREF1332_RS09620, HMPREF1332_RS02650, HMPREF1332_RS11955, HMPREF1332_RS11905, HMPREF1332_RS11885, HMPREF1332_RS09625, HMPREF1332_RS04860, HMPREF1332_RS04055, HMPREF1332_RS13450, HMPREF1332_RS04635, HMPREF1332_RS00385, HMPREF1332_RS11315, HMPREF1332_RS11920, WP_002383238.1, HMPREF1332_RS07455, HMPREF1332_RS11995, HMPREF1332_RS11875, HMPREF1332_RS10835, HMPREF1332_RS11910, HMPREF1332_RS11985, HMPREF1332_RS11900, HMPREF1332_RS11960, HMPREF1332_RS09290, HMPREF1332_RS09295, HMPREF1332_RS07935, HMPREF1332_RS14225, HMPREF1332_RS05600, HMPREF1332_RS14630, HMPREF1332_RS12000, HMPREF1332_RS05770, HMPREF1332_RS14625, HMPREF1332_RS07930, HMPREF1332_RS07315, HMPREF1332_RS00555, WP_002356011.1

Subsystem: Exchange/demand reaction